One subsystem of AGORA 1.03 Clostridium sp. L2-50, a genome-scale metabolic model of Clostridium sp. L2-50: 5 reactions and 11 genes.

reaction | equation | compartment | EC | gene rule | PMID
Hexosaminidase | N,N-diacetylchitobiose + H2O ⇌ 2 N-acetyl-D-glucosamine | cytosol | 3.2.1.52 | 411489.7.peg.1103 or 411489.7.peg.2279 | -
Glutamine-Fructose-6-Phosphate Transaminase | D-Fructose 6-phosphate + L-glutamine → D-Glucosamine 6-phosphate + L-glutamate(1-) | cytosol | 2.6.1.16 | 411489.7.peg.1225 or 411489.7.peg.496 or 411489.7.peg.991 or 411489.7.peg.999 | -
UDP-N-Acetylglucosamine Diphosphorylase | N-Acetyl-D-glucosamine 1-phosphate + H+ + UTP → Diphosphate + UDP-N-acetyl-alpha-D-glucosamine(2-) | cytosol | 2.7.7.23 | 411489.7.peg.2598 or 411489.7.peg.303 | -
UDP-N-Acetylglucosamine 4-Epimerase | UDP-N-acetyl-alpha-D-glucosamine(2-) ⇌ UDP-N-acetyl-D-galactosamine(2-) | cytosol | 5.1.3.2, 5.1.3.7 | 411489.7.peg.1994 or 411489.7.peg.2086 | -
UDP-N-acetylglucosamine 1-carboxyvinyltransferase (EC 2.5.1.7) | Phosphoenolpyruvate + UDP-N-acetyl-alpha-D-glucosamine(2-) ⇌ phosphate + UDP-N-acetyl-3-O-(1-carboxyvinyl)-D-glucosamine | cytosol | 2.5.1.7 | 411489.7.peg.504 | -

Genes: 411489.7.peg.1103, 411489.7.peg.2279, 411489.7.peg.1225, 411489.7.peg.496, 411489.7.peg.991, 411489.7.peg.999, 411489.7.peg.1994, 411489.7.peg.2086, 411489.7.peg.504, 411489.7.peg.2598, 411489.7.peg.303

Subsystem: Aminosugar metabolism